Isoquinoline alkaloid biosynthesis in Haliscomenobacter hydrossis (strain ATCC 27775 / DSM 1100 / LMG 10767 / O)
Subsystem of Path2Models BMID000000141125, a genome-scale metabolic model of Haliscomenobacter hydrossis (strain ATCC 27775 / DSM 1100 / LMG 10767 / O). It holds 5 reactions and 9 genes.
The model assigns no subsystems; reactions are grouped by the KEGG pathway of their KEGG reaction, so a group may be only a fragment of its pathway. Arrows are two-way because the pipeline did not curate directions.

- 2-oxoglutarate + L-tyrosine zwitterion <=> 3-(4-hydroxyphenyl)pyruvate + L-glutamate in the intracellular. L-tyrosine:2-oxoglutarate aminotransferase (EC 2.6.1.1, 2.6.1.5, 2.6.1.57, 2.6.1.9), encoded by Halhy_0199 or Halhy_6152 or Halhy_3197 or Halhy_3419 or Halhy_5011.
- H(+) + H2O + dioxygen + L-tyrosine zwitterion <=> H(+) + NH4(+) + 3-(4-hydroxyphenyl)pyruvate + hydrogen peroxide in the intracellular. L-Tyrosine:oxygen oxidoreductase (deaminating) (EC 1.4.3.2), encoded by Halhy_0199 or Halhy_3197 or Halhy_3419 or Halhy_5011 or Halhy_6152.
- H2O + dopamine + dioxygen <=> 3,4-dihydroxyphenylacetaldehyde + NH4(+) + hydrogen peroxide in the intracellular. 4-(2-Aminoethyl)-1,2-benzenediol:oxygen oxidoreductase(deaminating)(flavin-containing) (EC 1.4.3.21, 1.4.3.4, 1.4.3.6, 1.4.9.2), encoded by Halhy_0154 or Halhy_4666.
- dioxygen + 2 L-tyrosine zwitterion <=> 2 L-dopa zwitterion in the intracellular. 1,2-Benzenediol:oxygen oxidoreductase (EC 1.10.3.1, 1.14.18.1), encoded by MetaCyc_GI21_4158_MONOMER.
- H(+) + L-dopa zwitterion <=> CO(2) + dopamine in the intracellular. 3,4-Dihydroxy-L-phenylalanine carboxy-lyase (EC 4.1.1.25, 4.1.1.28), encoded by MetaCyc_GI21_4306_MONOMER.